Biosynthesis of secondary metabolites - Rhizobium lentis (part 2 of 3)
KEGG pathway rln01110
Organism: Rhizobium lentis (Prokaryotes > Bacteria > Alphaproteobacteria > Rhizobium)
Genes are placed on KEGG's reference pathway by orthology. The organism may not use every step.

[Siroheme biosynthesis, glutamyl-tRNA => siroheme (module M00846, partly present)]
7) Precorrin 2 <=> Sirohydrochlorin. Precorrin 2 + NAD+ <=> Sirohydrochlorin + NADH + H+ (R03947, EC 1.3.1.76). Catalysed by uroporphyrin-III C-methyltransferase / precorrin-2 dehydrogenase / sirohydrochlorin ferrochelatase: cobA.
8) Sirohydrochlorin <=> Siroheme. Siroheme + 2 H+ <=> Fe2+ + Sirohydrochlorin (R02864, EC 4.99.1.4). Catalysed by uroporphyrin-III C-methyltransferase / precorrin-2 dehydrogenase / sirohydrochlorin ferrochelatase: cobA.

[Ornithine-ammonia cycle (module M00978, partly present)]
1) Ammonia <=> L-Glutamine. ATP + L-Glutamate + Ammonia <=> ADP + Orthophosphate + L-Glutamine (R00253, EC 6.3.1.2). Catalysed by glutamine synthetase: J0663_01965, J0663_03030, J0663_12330, J0663_15400, glnA (J0663_19915), glnT (J0663_26870).
2) L-Glutamine <=> Carbamoyl phosphate. 2 ATP + L-Glutamine + HCO3- + H2O <=> 2 ADP + Orthophosphate + L-Glutamate + Carbamoyl phosphate (R00575, EC 6.3.5.5). Catalysed by carbamoyl-phosphate synthase large subunit: carB (J0663_02370); carbamoyl-phosphate synthase small subunit: carA (J0663_02320).
3) Carbamoyl phosphate <=> L-Citrulline. Carbamoyl phosphate + L-Ornithine <=> Orthophosphate + L-Citrulline (R01398, EC 2.1.3.3). Catalysed by ornithine carbamoyltransferase: argF (J0663_11340), J0663_25665.
4) L-Citrulline <=> N-(L-Arginino)succinate. ATP + L-Citrulline + L-Aspartate <=> AMP + Diphosphate + N-(L-Arginino)succinate (R01954, EC 6.3.4.5). Catalysed by argininosuccinate synthase: J0663_00435, J0663_07570.
5) N-(L-Arginino)succinate <=> L-Arginine. N-(L-Arginino)succinate <=> Fumarate + L-Arginine (R01086, EC 4.3.2.1). Catalysed by argininosuccinate lyase: argH (J0663_06905).
6) L-Arginine <=> CO2 + Ammonia. Reaction R13308. No gene is listed for this step.

[Pantothenate biosynthesis, valine/L-aspartate => pantothenate (module M00119, partly present)]
1) L-Valine <=> 3-Methyl-2-oxobutanoic acid. Reaction R01214 (J0663_01195, J0663_14790), as in step 5 of module M00019.
2) 3-Methyl-2-oxobutanoic acid <=> 2-Dehydropantoate. 5,10-Methylenetetrahydrofolate + 3-Methyl-2-oxobutanoic acid + H2O <=> Tetrahydrofolate + 2-Dehydropantoate (R01226, EC 2.1.2.11). Catalysed by 3-methyl-2-oxobutanoate hydroxymethyltransferase: panB (J0663_24955), J0663_25890, J0663_26745, J0663_30990.
3) 2-Dehydropantoate <=> (R)-Pantoate. Reaction R02472. No gene is listed for this step.
4) New starting compound: L-Aspartate <=> beta-Alanine. Reaction R00489. No gene is listed for this step.
5) (R)-Pantoate + beta-Alanine <=> Pantothenate. ATP + (R)-Pantoate + beta-Alanine <=> AMP + Diphosphate + Pantothenate (R02473, EC 6.3.2.1). Catalysed by pantoate--beta-alanine ligase: J0663_24950.

[C10-C20 isoprenoid biosynthesis, bacteria (module M00364, partly present)]
1) Dimethylallyl diphosphate + Isopentenyl diphosphate <=> Geranyl diphosphate. Dimethylallyl diphosphate + Isopentenyl diphosphate <=> Diphosphate + Geranyl diphosphate (R01658, EC 2.5.1.1). Catalysed by farnesyl diphosphate synthase: J0663_08065.
2) Geranyl diphosphate + Isopentenyl diphosphate <=> trans,trans-Farnesyl diphosphate. Geranyl diphosphate + Isopentenyl diphosphate <=> Diphosphate + trans,trans-Farnesyl diphosphate (R02003, EC 2.5.1.10). Catalysed by farnesyl diphosphate synthase: J0663_08065.
3) trans,trans-Farnesyl diphosphate + Isopentenyl diphosphate <=> Geranylgeranyl diphosphate. Reaction R02061. No gene is listed for this step.

[Aerobactin biosynthesis, lysine => aerobactin (module M00918, partly present)]
1) L-Lysine <=> N6-Hydroxy-L-lysine. L-Lysine + Oxygen + NADPH + H+ <=> N6-Hydroxy-L-lysine + NADP+ + H2O (R00448, EC 1.14.13.59). Catalysed by lysine N6-hydroxylase: J0663_24075.
2) N6-Hydroxy-L-lysine <=> N6-Acetyl-N6-hydroxy-L-lysine. Acetyl-CoA + N6-Hydroxy-L-lysine <=> CoA + N6-Acetyl-N6-hydroxy-L-lysine (R03168, EC 2.3.1.102). Catalysed by acetyl CoA:N6-hydroxylysine acetyl transferase: J0663_24090.
3) N6-Acetyl-N6-hydroxy-L-lysine + Citrate <=> N2-Citryl-N6-acetyl-N6-hydroxy-L-lysine. Reaction R10090. No gene is listed for this step.
4) N2-Citryl-N6-acetyl-N6-hydroxy-L-lysine <=> Aerobactin. Reaction R10091. No gene is listed for this step.

[Further reactions]
- Geranylgeranyl diphosphate <=> Prephytoene diphosphate. 2 Geranylgeranyl diphosphate <=> Diphosphate + Prephytoene diphosphate (R02065, EC 2.5.1.32). Catalysed by 15-cis-phytoene synthase: J0663_18185.
- Prephytoene diphosphate <=> 15-cis-Phytoene. Prephytoene diphosphate <=> Diphosphate + 15-cis-Phytoene (R04218, EC 2.5.1.32). Catalysed by 15-cis-phytoene synthase: J0663_18185.
- Acetyl-CoA <=> Acetoacetyl-CoA. 2 Acetyl-CoA <=> CoA + Acetoacetyl-CoA (R00238, EC 2.3.1.9). Catalysed by acetyl-CoA C-acetyltransferase: J0663_08100, J0663_11540, J0663_25050, J0663_28595.
- (5S,6S)-6-Amino-5-hydroxycyclohexa-1,3-diene-1-carboxylate <=> (1R,6S)-6-Amino-5-oxocyclohex-2-ene-1-carboxylate (R09707, EC 5.3.3.17). Catalysed by trans-2,3-dihydro-3-hydroxyanthranilate isomerase: J0663_01130, J0663_05380.
- 2-Phosphoglycolate <=> Glycolate. 2-Phosphoglycolate + H2O <=> Glycolate + Orthophosphate (R01334, EC 3.1.3.18). Catalysed by phosphoglycolate phosphatase: J0663_12930, J0663_20650, J0663_21500.
- Glycolate + Oxygen <=> Glyoxylate + Hydrogen peroxide (R00475, EC 1.1.3.15). Catalysed by glycolate dehydrogenase FAD-linked subunit: J0663_12740; glycolate dehydrogenase FAD-binding subunit: J0663_12745; glycolate dehydrogenase iron-sulfur subunit: glcF (J0663_12750).
- Glycine <=> L-Serine. 5,10-Methylenetetrahydrofolate + Glycine + H2O <=> Tetrahydrofolate + L-Serine (R00945, EC 2.1.2.1). Catalysed by glycine hydroxymethyltransferase: J0663_16495.
- Hydroxypyruvate <=> D-Glycerate. D-Glycerate + NAD+ <=> Hydroxypyruvate + NADH + H+ (R01388, EC 1.1.1.26, 1.1.1.29, 1.1.1.81). Catalysed by glyoxylate reductase: J0663_09380; glycerate dehydrogenase: J0663_14090; glyoxylate/hydroxypyruvate reductase: J0663_09580, J0663_23540.
- Hydroxypyruvate <=> D-Glycerate. D-Glycerate + NADP+ <=> Hydroxypyruvate + NADPH + H+ (R01392, EC 1.1.1.79, 1.1.1.81). Catalysed by glyoxylate/hydroxypyruvate reductase: J0663_09580, J0663_23540.
- Glycine <=> Ammonia. Glycine + Tetrahydrofolate + NAD+ <=> 5,10-Methylenetetrahydrofolate + Ammonia + CO2 + NADH + H+ (R01221, EC 1.4.1.27). Catalysed by glycine cleavage system P protein (glycine dehydrogenase): gcvP (J0663_20690); dihydrolipoyl dehydrogenase: J0663_07375, lpdA (J0663_19090), lpdA (J0663_28620); glycine cleavage system T protein (aminomethyltransferase): gcvT (J0663_20680), J0663_26885, J0663_26930; glycine cleavage system H protein: gcvH (J0663_20685).
- Demethylmenaquinol <=> Menaquinol. Demethylmenaquinol + S-Adenosyl-L-methionine <=> Menaquinol + S-Adenosyl-L-homocysteine (R09736, EC 2.1.1.163). Catalysed by demethylmenaquinone methyltransferase / 2-methoxy-6-polyprenyl-1,4-benzoquinol methylase: ubiE.
- D-Mannose 6-phosphate <=> D-Mannose 1-phosphate (R01818, EC 5.4.2.8). Catalysed by phosphomannomutase: J0663_03910.
- D-Mannose 1-phosphate <=> GDP-mannose. GTP + D-Mannose 1-phosphate <=> Diphosphate + GDP-mannose (R00885, EC 2.7.7.13). Catalysed by mannose-1-phosphate guanylyltransferase: J0663_03915.
- L-Galactose <=> L-Galactono-1,4-lactone. L-Galactose + NAD+ <=> L-Galactono-1,4-lactone + NADH + H+ (R07675, EC 1.1.1.122). Catalysed by D-threo-aldose 1-dehydrogenase: J0663_11210, J0663_23790, J0663_23905.
- Glycine <=> 5-Aminolevulinate. Succinyl-CoA + Glycine <=> 5-Aminolevulinate + CoA + CO2 (R00830, EC 2.3.1.37). Catalysed by 5-aminolevulinate synthase: hemA (J0663_07190), hemA (J0663_28965).
- Anthraniloyl-CoA <=> 2-Methylquinolin-4-ol. Anthraniloyl-CoA + 2 Malonyl-CoA <=> 2-Methylquinolin-4-ol + 3 CO2 + 3 CoA (R12049, EC 2.3.1.-). Catalysed by acyl carrier protein: J0663_16155.
- Indoleglycerol phosphate <=> Indole. Indoleglycerol phosphate <=> Indole + D-Glyceraldehyde 3-phosphate (R02340, EC 4.2.1.20). Catalysed by tryptophan synthase alpha chain: trpA; tryptophan synthase beta chain: trpB.
- L-Methionine <=> S-Adenosyl-L-methionine. Orthophosphate + Diphosphate + S-Adenosyl-L-methionine <=> ATP + L-Methionine + H2O (R00177, EC 2.5.1.6). Catalysed by S-adenosylmethionine synthetase: J0663_10625.
- L-4-Hydroxyphenylglycine + L-Arginine + L-Serine <=> Nocardicin G. 5 ATP + 3 L-4-Hydroxyphenylglycine + L-Arginine + L-Serine + H2O <=> 5 AMP + 5 Diphosphate + Nocardicin G + L-4-Hydroxyphenylglycyl-L-arginine (R10880). Catalysed by MbtH protein: J0663_24085.
- L-Arogenate <=> L-Phenylalanine. L-Arogenate <=> L-Phenylalanine + H2O + CO2 (R00691, EC 4.2.1.51). Catalysed by prephenate dehydratase: J0663_09345.
- 3-Dehydroshikimate <=> 3,4-Dihydroxybenzoate. 3-Dehydroshikimate <=> 3,4-Dihydroxybenzoate + H2O (R01627, EC 4.2.1.118). Catalysed by 3-dehydroshikimate dehydratase: J0663_21455, J0663_29635.
- L-Glutamate + L-Cysteine => gamma-L-Glutamyl-L-cysteine. ATP + L-Glutamate + L-Cysteine <=> ADP + Orthophosphate + gamma-L-Glutamyl-L-cysteine (R00894, EC 6.3.2.2). Catalysed by glutamate---cysteine ligase: J0663_12705.
- trans,trans-Farnesyl diphosphate <=> di-trans,poly-cis-Undecaprenyl diphosphate. trans,trans-Farnesyl diphosphate + 8 Isopentenyl diphosphate <=> di-trans,poly-cis-Undecaprenyl diphosphate + 8 Diphosphate (R06447, EC 2.5.1.31). Catalysed by undecaprenyl diphosphate synthase: J0663_18985.
- trans,trans-Farnesyl diphosphate <=> all-trans-Octaprenyl diphosphate. trans,trans-Farnesyl diphosphate + 5 Isopentenyl diphosphate <=> all-trans-Octaprenyl diphosphate + 5 Diphosphate (R09248, EC 2.5.1.90). Catalysed by octaprenyl-diphosphate synthase: J0663_13095.
- Acyl-carrier protein + Malonyl-CoA <=> Malonyl-[acyl-carrier protein]. Malonyl-CoA + Acyl-carrier protein <=> CoA + Malonyl-[acyl-carrier protein] (R01626, EC 2.3.1.39). Catalysed by [acyl-carrier-protein] S-malonyltransferase: fabD (J0663_16145).
- Acetyl-CoA <=> Malonyl-CoA. ATP + Acetyl-CoA + HCO3- <=> ADP + Orthophosphate + Malonyl-CoA (R00742, EC 6.4.1.2). Catalysed by acetyl-CoA carboxylase, biotin carboxylase subunit: accC (J0663_18360), J0663_29490; acetyl-CoA carboxylase carboxyl transferase subunit beta: J0663_08775; acetyl-CoA carboxylase biotin carboxyl carrier protein: J0663_18365, J0663_29495.
- Acetaldehyde <=> Acetate. Acetaldehyde + NAD+ + H2O <=> Acetate + NADH + H+ (R00710, EC 1.2.1.3). Catalysed by aldehyde dehydrogenase (NAD+): J0663_23550.
- Acetate <=> Acetyl-CoA. ATP + Acetate + CoA <=> AMP + Diphosphate + Acetyl-CoA (R00235, EC 6.2.1.1). Catalysed by acetyl-CoA synthetase: J0663_06795, acs (J0663_08585), acs (J0663_30705).
- cis-beta-D-Glucosyl-2-hydroxycinnamate <=> cis-2-Hydroxycinnamate. cis-beta-D-Glucosyl-2-hydroxycinnamate + H2O <=> cis-2-Hydroxycinnamate + D-Glucose (R04998, EC 3.2.1.21). Catalysed by beta-glucosidase: J0663_24175.
- Acetaldehyde <=> Acetate. Acetaldehyde + NADP+ + H2O <=> Acetate + NADPH + H+ (R00711, EC 1.2.1.-). Catalysed by aldehyde dehydrogenase: J0663_06595.
- Malonyl-CoA <=> Dodecanoyl-[acyl-carrier protein]. Malonyl-CoA + Acetyl-CoA <=> Dodecanoyl-[acyl-carrier protein] (R11671). Catalysed by 3-oxoacyl-[acyl-carrier protein] reductase: J0663_02845, J0663_04495, J0663_07275, J0663_13920, J0663_15350, fabG (J0663_16150), J0663_22330, J0663_24755, J0663_25835, J0663_27880, J0663_29965; enoyl-[acyl-carrier protein] reductase I: fabI (J0663_09220), fabI (J0663_13390), fabI (J0663_17850); [acyl-carrier-protein] S-malonyltransferase: fabD.
- L-Aspartate <=> Oxaloacetate. L-Aspartate + 2-Oxoglutarate <=> Oxaloacetate + L-Glutamate (R00355, EC 2.6.1.1). Catalysed by aspartate aminotransferase: J0663_02495, J0663_29465.
- Oxaloacetate <=> Phosphoenolpyruvate. ATP + Oxaloacetate <=> ADP + Phosphoenolpyruvate + CO2 (R00341, EC 4.1.1.49). Catalysed by phosphoenolpyruvate carboxykinase (ATP): J0663_08845.
- Phosphoenolpyruvate + Glycerone <=> Pyruvate + Glycerone phosphate (R01012, EC 2.7.1.121). Catalysed by phosphoenolpyruvate---glycerone phosphotransferase subunit DhaK: dhaK (J0663_00185).
- Pyruvate <=> Phosphoenolpyruvate. ATP + Pyruvate + H2O <=> AMP + Phosphoenolpyruvate + Orthophosphate (R00199, EC 2.7.9.2). Catalysed by pyruvate, water dikinase: ppsA (J0663_24340).
- Pyruvate <=> Phosphoenolpyruvate. ATP + Pyruvate <=> ADP + Phosphoenolpyruvate (R00200, EC 2.7.1.40). Catalysed by pyruvate kinase: pyk (J0663_05600).
- Pyruvate <=> Acetyl-CoA. Pyruvate + CoA + NAD+ <=> Acetyl-CoA + CO2 + NADH + H+ (R00209, EC 1.2.1.104). Catalysed by pyruvate dehydrogenase E1 component subunit alpha: pdhA (J0663_19065); pyruvate dehydrogenase E1 component subunit beta: J0663_19070; dihydrolipoyl dehydrogenase: J0663_07375, lpdA; pyruvate dehydrogenase E2 component (dihydrolipoyllysine-residue acetyltransferase): J0663_19075.
- Feruloyl-CoA <=> 4-Hydroxy-3-methoxyphenyl-beta-hydroxypropanoyl-CoA. Feruloyl-CoA + H2O <=> 4-Hydroxy-3-methoxyphenyl-beta-hydroxypropanoyl-CoA (R05772, EC 4.1.2.61). Catalysed by feruloyl-CoA hydratase/lyase: J0663_14160.
- 4-Hydroxy-3-methoxyphenyl-beta-hydroxypropanoyl-CoA <=> 4-Hydroxy-3-methoxy-benzaldehyde. 4-Hydroxy-3-methoxyphenyl-beta-hydroxypropanoyl-CoA <=> 4-Hydroxy-3-methoxy-benzaldehyde + Acetyl-CoA (R05773, EC 4.1.2.61). Catalysed by feruloyl-CoA hydratase/lyase: J0663_14160.
- Sinapyl alcohol <=> Syringyl lignin (R03919, EC 1.11.1.21). Catalysed by catalase-peroxidase: katG (J0663_24965).
- Dopamine <=> 3,4-Dihydroxyphenylacetaldehyde. Dopamine + H2O + Oxygen <=> 3,4-Dihydroxyphenylacetaldehyde + Ammonia + Hydrogen peroxide (R04300, EC 1.4.3.21, 1.4.3.4). Catalysed by monoamine oxidase: J0663_26975; primary-amine oxidase: J0663_28715.
- L-Tyrosine <=> 3-(4-Hydroxyphenyl)pyruvate. L-Tyrosine + 2-Oxoglutarate <=> 3-(4-Hydroxyphenyl)pyruvate + L-Glutamate (R00734, EC 2.6.1.1, 2.6.1.57, 2.6.1.9). Catalysed by aspartate aminotransferase: J0663_02495, J0663_29465; histidinol-phosphate aminotransferase: J0663_06980, J0663_08055, J0663_15570, J0663_30580; aromatic-amino-acid transaminase: J0663_23305.
- Coniferyl alcohol <=> Guaiacyl lignin (R02596, EC 1.11.1.21). Catalysed by catalase-peroxidase: katG.
- 4-Coumaryl alcohol <=> p-Hydroxyphenyl lignin (R04007, EC 1.11.1.21). Catalysed by catalase-peroxidase: katG.
- Dimethylallyl diphosphate <=> tRNA containing 6-isopentenyladenosine. Dimethylallyl diphosphate + tRNA adenine <=> Diphosphate + tRNA containing 6-isopentenyladenosine (R01122, EC 2.5.1.75). Catalysed by tRNA dimethylallyltransferase: miaA (J0663_01455).
- Dimethylallyl diphosphate <=> 1-Hydroxy-2-methyl-2-butenyl 4-diphosphate. Dimethylallyl diphosphate + 2 Oxidized ferredoxin + H2O <=> 1-Hydroxy-2-methyl-2-butenyl 4-diphosphate + 2 Reduced ferredoxin + 2 H+ (R08210, EC 1.17.7.4). Catalysed by 4-hydroxy-3-methylbut-2-en-1-yl diphosphate reductase: ispH.
- Menaquinone <=> Menaquinol. Menaquinone + H+ + NADH <=> Menaquinol + NAD+ (R02964, EC 1.6.5.2). Catalysed by NAD(P)H dehydrogenase (quinone): J0663_01325.
- Phylloquinol <=> Phylloquinone. Phylloquinone + NADH + H+ <=> Phylloquinol + NAD+ (R03816, EC 1.6.5.2). Catalysed by NAD(P)H dehydrogenase (quinone): J0663_01325.
- Diacetyl <=> (S)-Acetoin. Diacetyl + NADH + H+ <=> (S)-Acetoin + NAD+ (R09078, EC 1.1.1.304). Catalysed by meso-butanediol dehydrogenase / (S,S)-butanediol dehydrogenase / diacetyl reductase: J0663_21605.
- 2-Oxoglutarate <=> Succinyl-CoA. 2-Oxoglutarate + CoA + NAD+ <=> Succinyl-CoA + CO2 + NADH + H+ (R08549, EC 1.2.1.105). Catalysed by 2-oxoglutarate dehydrogenase E1 component: J0663_07410; dihydrolipoyl dehydrogenase: J0663_07375, lpdA; 2-oxoglutarate dehydrogenase E2 component (dihydrolipoamide succinyltransferase): odhB (J0663_07400).
- L-Glutamate <=> 2-Oxoglutarate. 2 L-Glutamate + NADP+ <=> L-Glutamine + 2-Oxoglutarate + NADPH + H+ (R00114, EC 1.4.1.13). Catalysed by glutamate synthase (NADPH) large chain: gltB (J0663_05720); glutamate synthase (NADPH) small chain: J0663_05715.
- L-Glutamate <=> L-Glutamyl 5-phosphate. ATP + L-Glutamate <=> ADP + L-Glutamyl 5-phosphate (R00239, EC 2.7.2.11). Catalysed by glutamate 5-kinase: J0663_08365.
- L-Glutamate <=> N-Acetyl-L-glutamate. Acetyl-CoA + L-Glutamate <=> CoA + N-Acetyl-L-glutamate (R00259, EC 2.3.1.1). Catalysed by glutamate N-acetyltransferase / amino-acid N-acetyltransferase: argJ (J0663_06770).
- N-Acetyl-L-glutamate <=> N-Acetyl-L-glutamate 5-phosphate. ATP + N-Acetyl-L-glutamate <=> ADP + N-Acetyl-L-glutamate 5-phosphate (R02649, EC 2.7.2.8). Catalysed by acetylglutamate kinase: argB (J0663_10910).
- Uroporphyrinogen I <=> Coproporphyrinogen I. Uroporphyrinogen I <=> Coproporphyrinogen I + 4 CO2 (R04972, EC 4.1.1.37). Catalysed by uroporphyrinogen decarboxylase: J0663_08660.
- 13(1)-Oxo-magnesium-protoporphyrin IX 13-monomethyl ester <=> Divinylprotochlorophyllide. 13(1)-Oxo-magnesium-protoporphyrin IX 13-monomethyl ester + S-Adenosyl-L-methionine <=> Divinylprotochlorophyllide + 5'-Deoxyadenosine + L-Methionine (R06270, EC 1.21.98.3). Catalysed by anaerobic magnesium-protoporphyrin IX monomethyl ester cyclase: bchE (J0663_10890).
- 13(1)-Hydroxy-magnesium-protoporphyrin IX 13-monomethyl ester <=> 13(1)-Oxo-magnesium-protoporphyrin IX 13-monomethyl ester. 13(1)-Hydroxy-magnesium-protoporphyrin IX 13-monomethyl ester + S-Adenosyl-L-methionine <=> 13(1)-Oxo-magnesium-protoporphyrin IX 13-monomethyl ester + 5'-Deoxyadenosine + L-Methionine (R06269, EC 1.21.98.3). Catalysed by anaerobic magnesium-protoporphyrin IX monomethyl ester cyclase: bchE.
- Magnesium protoporphyrin monomethyl ester <=> 13(1)-Hydroxy-magnesium-protoporphyrin IX 13-monomethyl ester. Magnesium protoporphyrin monomethyl ester + S-Adenosyl-L-methionine + H2O <=> 13(1)-Hydroxy-magnesium-protoporphyrin IX 13-monomethyl ester + 5'-Deoxyadenosine + L-Methionine (R06268, EC 1.21.98.3). Catalysed by anaerobic magnesium-protoporphyrin IX monomethyl ester cyclase: bchE.
- Heme <=> Heme O. Heme + H2O + trans,trans-Farnesyl diphosphate <=> Heme O + Diphosphate (R07411, EC 2.5.1.141). Catalysed by heme o synthase: J0663_13465.
- Heme O <=> Heme A. Heme O + H2O + 2 Acceptor <=> Heme A + 2 Reduced acceptor (R07412, EC 1.17.99.9). Catalysed by heme a synthase: J0663_16750.
- Heme <=> Biliverdin-IX-delta. Heme + 3 Reduced acceptor + 3 Oxygen <=> Biliverdin-IX-delta + CO + Fe2+ + 3 Acceptor + 3 H2O (R11816, EC 1.14.99.58). Catalysed by heme oxygenase (biliverdin-IX-beta and delta-forming): J0663_02950.
- 3-Phospho-D-glycerate <=> 3-Phospho-D-glyceroyl phosphate. ATP + 3-Phospho-D-glycerate <=> ADP + 3-Phospho-D-glyceroyl phosphate (R01512, EC 2.7.2.3). Catalysed by phosphoglycerate kinase: J0663_05370.
- 3-Phospho-D-glycerate <=> 3-Phosphonooxypyruvate. 3-Phospho-D-glycerate + NAD+ <=> 3-Phosphonooxypyruvate + NADH + H+ (R01513, EC 1.1.1.95). Catalysed by D-3-phosphoglycerate dehydrogenase / 2-oxoglutarate reductase: J0663_05115, J0663_14115, J0663_23750.
- L-Serine <=> Pyruvate. L-Serine <=> Pyruvate + Ammonia (R00220, EC 4.3.1.17, 4.3.1.19). Catalysed by L-serine dehydratase: J0663_20520; threonine dehydratase: J0663_05555, ilvA (J0663_17755), eutB (J0663_22900), J0663_23645; L-serine/L-threonine ammonia-lyase: J0663_08480.
- L-Serine <=> O-Phospho-L-serine. O-Phospho-L-serine + H2O <=> L-Serine + Orthophosphate (R00582, EC 3.1.3.3). Catalysed by phosphoserine phosphatase: serB (J0663_01460).
- O-Phospho-L-serine <=> 3-Phosphonooxypyruvate. O-Phospho-L-serine + 2-Oxoglutarate <=> 3-Phosphonooxypyruvate + L-Glutamate (R04173, EC 2.6.1.52). Catalysed by phosphoserine aminotransferase: J0663_05120.
- L-Cystathionine <=> L-Homocysteine. L-Cystathionine + H2O <=> L-Homocysteine + Ammonia + Pyruvate (R01286, EC 4.4.1.13). Catalysed by cysteine-S-conjugate beta-lyase: J0663_18895.
- L-Homocysteine <=> L-Methionine. 5-Methyltetrahydrofolate + L-Homocysteine <=> Tetrahydrofolate + L-Methionine (R00946, EC 2.1.1.13). Catalysed by 5-methyltetrahydrofolate--homocysteine methyltransferase: metH (J0663_02040).
- 2-(2'-Methylthio)ethylmalic acid <=> 3-(2'-Methylthio)ethylmalic acid (R08620, EC 4.2.1.170). Catalysed by 3-isopropylmalate/(R)-2-methylmalate dehydratase large subunit: leuC.
- 2-Oxo-5-methylthiopentanoic acid <=> Homomethionine. 2-Oxo-5-methylthiopentanoic acid + L-Amino acid <=> Homomethionine + 2-Oxo acid (R08622, EC 2.6.1.-). Catalysed by branched-chain amino acid aminotransferase: J0663_01195, J0663_14790.
- D-Glycerate <=> 2-Phospho-D-glycerate. D-Glycerate + ATP <=> 2-Phospho-D-glycerate + ADP (R08572, EC 2.7.1.165). Catalysed by glycerate 2-kinase: J0663_17955.
- 2-Phospho-D-glycerate <=> Phosphoenolpyruvate. 2-Phospho-D-glycerate <=> Phosphoenolpyruvate + H2O (R00658, EC 4.2.1.11). Catalysed by enolase 1/2/3: eno (J0663_19055).
- 2-Phospho-D-glycerate <=> 3-Phospho-D-glycerate (R01518, EC 5.4.2.11). Catalysed by 2,3-bisphosphoglycerate-dependent phosphoglycerate mutase: J0663_09530, J0663_21275.
- Ammonia <=> Carbamoyl phosphate. ATP + Ammonia + HCO3- <=> ADP + Carbamoyl phosphate + H2O (R00150, EC 2.7.2.2). Catalysed by carbamate kinase: arcC (J0663_25670).
- Ammonia <=> L-Glutamine. L-Glutamine + H2O <=> L-Glutamate + Ammonia (R00256, EC 3.5.1.2, 6.3.5.5). Catalysed by glutaminase: J0663_21070; carbamoyl-phosphate synthase large subunit: carB; carbamoyl-phosphate synthase small subunit: carA; phosphoribosylformylglycinamidine synthase subunit PurQ / glutaminase: purQ (J0663_20920).
- L-Proline <=> (S)-1-Pyrroline-5-carboxylate. L-Proline + NAD+ <=> (S)-1-Pyrroline-5-carboxylate + NADH + H+ (R01248, EC 1.5.1.2). Catalysed by pyrroline-5-carboxylate reductase: J0663_02590, J0663_23945.
- L-Proline <=> (S)-1-Pyrroline-5-carboxylate. L-Proline + NADP+ <=> (S)-1-Pyrroline-5-carboxylate + NADPH + H+ (R01251, EC 1.5.1.2). Catalysed by pyrroline-5-carboxylate reductase: J0663_02590, J0663_23945.
- L-Proline <=> (S)-1-Pyrroline-5-carboxylate. L-Proline + Quinone <=> (S)-1-Pyrroline-5-carboxylate + Hydroquinone (R01253, EC 1.5.5.2). Catalysed by RHH-type transcriptional regulator, proline utilization regulon repressor / proline dehydrogenase / delta 1-pyrroline-5-carboxylate dehydrogenase: putA (J0663_23775).
- ATP + Glycerol <=> ADP + sn-Glycerol 3-phosphate (R00847, EC 2.7.1.30). Catalysed by glycerol kinase: glpK (J0663_03115), J0663_21570, glpK (J0663_26060).
- ATP + Glycerone <=> ADP + Glycerone phosphate (R01011, EC 2.7.1.29). Catalysed by glycerone kinase: J0663_00155.
- Links D-Glyceraldehyde and D-Glycerate. D-Glyceraldehyde + NAD+ + H2O <=> D-Glycerate + NADH + H+ (R01752, EC 1.2.1.3). Catalysed by aldehyde dehydrogenase (NAD+): J0663_23550.
- CDP-diacylglycerol <=> Phosphatidylserine. CDP-diacylglycerol + L-Serine <=> CMP + Phosphatidylserine (R01800, EC 2.7.8.8). Catalysed by CDP-diacylglycerol---serine O-phosphatidyltransferase: pssA (J0663_15985).
- Phosphatidylserine <=> Phosphatidylethanolamine. Phosphatidylserine <=> Phosphatidylethanolamine + CO2 (R02055, EC 4.1.1.65). Catalysed by phosphatidylserine decarboxylase: J0663_15990.
- Phosphatidylethanolamine <=> Phosphatidate. Phosphatidylethanolamine + H2O <=> Ethanolamine + Phosphatidate (R02051, EC 3.1.4.4). Catalysed by phospholipase D1/2: J0663_23145.
- Phosphatidate <=> CDP-diacylglycerol. CTP + Phosphatidate <=> Diphosphate + CDP-diacylglycerol (R01799, EC 2.7.7.41). Catalysed by phosphatidate cytidylyltransferase: J0663_18990, J0663_22405.
- CDP-diacylglycerol <=> Phosphatidylcholine. CDP-diacylglycerol + Choline <=> CMP + Phosphatidylcholine (R05794, EC 2.7.8.24). Catalysed by phosphatidylcholine synthase: pcs (J0663_19800).
- Phosphatidylcholine <=> Phosphatidate. Phosphatidylcholine + H2O <=> Phosphatidate + Choline (R01310, EC 3.1.4.4). Catalysed by phospholipase D1/2: J0663_23145.
- Phosphatidate <=> 1-Acyl-sn-glycerol 3-phosphate. Phosphatidate + CoA <=> 1-Acyl-sn-glycerol 3-phosphate + Acyl-CoA (R02241, EC 2.3.1.51). Catalysed by 1-acyl-sn-glycerol-3-phosphate acyltransferase: J0663_06955.
- 1,2-Diacyl-sn-glycerol <=> Phosphatidate. ATP + 1,2-Diacyl-sn-glycerol <=> ADP + Phosphatidate (R02240, EC 2.7.1.107). Catalysed by diacylglycerol kinase (ATP): J0663_21820.
- Phosphatidylethanolamine <=> Phosphatidyl-N-methylethanolamine. S-Adenosyl-L-methionine + Phosphatidylethanolamine <=> S-Adenosyl-L-homocysteine + Phosphatidyl-N-methylethanolamine (R02056, EC 2.1.1.17). Catalysed by phosphatidylethanolamine/phosphatidyl-N-methylethanolamine N-methyltransferase: J0663_10335, J0663_10995, J0663_14820, J0663_26980.
- Phosphatidyl-N-methylethanolamine <=> Phosphatidyl-N-dimethylethanolamine. S-Adenosyl-L-methionine + Phosphatidyl-N-methylethanolamine <=> S-Adenosyl-L-homocysteine + Phosphatidyl-N-dimethylethanolamine (R03424, EC 2.1.1.71). Catalysed by phosphatidylethanolamine/phosphatidyl-N-methylethanolamine N-methyltransferase: J0663_10335, J0663_10995, J0663_14820, J0663_26980.
- Phosphatidyl-N-dimethylethanolamine <=> Phosphatidylcholine. S-Adenosyl-L-methionine + Phosphatidyl-N-dimethylethanolamine <=> S-Adenosyl-L-homocysteine + Phosphatidylcholine (R01320, EC 2.1.1.71). Catalysed by phosphatidylethanolamine/phosphatidyl-N-methylethanolamine N-methyltransferase: J0663_10335, J0663_10995, J0663_14820, J0663_26980.
- ADP <=> ATP. ATP + NDP <=> ADP + Nucleoside triphosphate (R00331, EC 2.7.4.6). Catalysed by nucleoside-diphosphate kinase: ndk (J0663_16295).
- L-Ornithine <=> L-Glutamate 5-semialdehyde. L-Ornithine + 2-Oxoglutarate <=> L-Glutamate 5-semialdehyde + L-Glutamate (R00667, EC 2.6.1.13). Catalysed by ornithine--oxo-acid transaminase: J0663_07220.
- L-Glutamate 5-semialdehyde <=> L-Glutamyl 5-phosphate. L-Glutamate 5-semialdehyde + Orthophosphate + NADP+ <=> L-Glutamyl 5-phosphate + NADPH + H+ (R03313, EC 1.2.1.41). Catalysed by glutamate-5-semialdehyde dehydrogenase: J0663_08370.
- N-Acetyl-L-glutamate 5-semialdehyde <=> N-Acetyl-L-glutamate 5-phosphate. N-Acetyl-L-glutamate 5-semialdehyde + Orthophosphate + NADP+ <=> N-Acetyl-L-glutamate 5-phosphate + NADPH + H+ (R03443, EC 1.2.1.38). Catalysed by N-acetyl-gamma-glutamyl-phosphate reductase: argC (J0663_16760).
- L-Ornithine <=> Putrescine. L-Ornithine <=> Putrescine + CO2 (R00670, EC 4.1.1.17). Catalysed by ornithine decarboxylase: J0663_06100, speC (J0663_25690).
- N-Methylputrescine <=> 1-Methylpyrrolinium. N-Methylputrescine + Oxygen + H+ <=> 1-Methylpyrrolinium + Hydrogen peroxide + Ammonia (R04027, EC 1.4.3.21). Catalysed by primary-amine oxidase: J0663_28715.
- sn-Glycerol 3-phosphate <=> Glycerone phosphate. sn-Glycerol 3-phosphate + NAD+ <=> Glycerone phosphate + NADH + H+ (R00842, EC 1.1.1.94). Catalysed by glycerol-3-phosphate dehydrogenase (NAD(P)+): J0663_07480.
- sn-Glycerol 3-phosphate <=> Glycerone phosphate. sn-Glycerol 3-phosphate + NADP+ <=> Glycerone phosphate + NADPH + H+ (R00844, EC 1.1.1.94). Catalysed by glycerol-3-phosphate dehydrogenase (NAD(P)+): J0663_07480.
